Transport, extracellular in Pseudomonas aeruginosa PAO1
Subsystem of KBase model GCF_000006765.1, a genome-scale metabolic model of Pseudomonas aeruginosa PAO1. It holds 5 reactions and 5 genes.
The model file names no subsystems; reactions are grouped by the subsystem or pathway that their identifiers have in BiGG, VMH, KEGG or MetaCyc, so a group may be only a fragment of its pathway.

1. Na+/Proline-L symporter (rxn05221_c0)
   L-Proline [extracellular space] + Na+ [extracellular space] <-> L-Proline [cytosol] + Na+ [cytosol]
   Genes: putP [PA0783]

2. L-lactate reversible transport via proton symport (rxn05602_c0)
   H+ [extracellular space] + L-Lactate [extracellular space] <-> H+ [cytosol] + L-Lactate [cytosol]
   Genes: lldP [PA4770]

3. L-lysine reversible transport via proton symport (rxn09674_c0)
   L-Lysine [extracellular space] + H+ [extracellular space] <-> L-Lysine [cytosol] + H+ [cytosol]
   Genes: lysP [PA4628]

4. phosphate transport in/out via three Na+ symporter (rxn05313_c0), EC 2.A.58.-.-
   Phosphate [extracellular space] + 3 Na+ [extracellular space] <-> Phosphate [cytosol] + 3 Na+ [cytosol]
   Genes: PA5473 and PA4822

5. calcium transport in/out via proton antiporter (rxn05514_c0), EC 2.A.19.-.-
   Ca2+ [extracellular space] + H+ [cytosol] -> Ca2+ [cytosol] + H+ [extracellular space]